Fatty acid biosynthesis in Staphylococcus aureus subsp. aureus Mu50
Subsystem of Staphylococcus_aureus_subsp._aureus_Mu50_SEED_model (yw595/SEED), a genome-scale metabolic model of Staphylococcus aureus subsp. aureus Mu50. It holds 33 reactions and 10 genes.
The model file names no subsystems; reactions are grouped by the subsystem or pathway that their identifiers have in BiGG, VMH, KEGG or MetaCyc, so a group may be only a fragment of its pathway.

- (R)-3-Hydroxydecanoyl-[acyl-carrier protein] <=> H2O + (2E)-Decenoyl-[acp] in the cytosol. (3R)-3-Hydroxybutanoyl-[acyl-carrier-protein] hydro-lyase (EC 2.3.1.85), encoded by peg.2098.
- NADH + H+ + (2E)-Decenoyl-[acp] => NAD + Decanoyl-ACP in the cytosol. Decanoyl-[acyl-carrier protein]:malonyl-CoA (EC 1.3.1.9), encoded by peg.1011.
- H+ + Decanoyl-ACP + Malonyl-acyl-carrierprotein- => CO2 + 3-oxododecanoyl-acp + ACP in the cytosol. Decanoyl-[acyl-carrier protein]:malonyl-[acyl-carrier-protein] (EC 2.3.1.41), encoded by peg.983 and peg.984.
- NADP + D-3-Hydroxydodecanoyl-[acp] <=> NADPH + H+ + 3-oxododecanoyl-acp in the cytosol. (3R)-3-Hydroxydodecanoyl-[acyl-carrier-protein]:NADP+ oxidoreductase (EC 1.1.1.100), encoded by peg.1231.
- Acetyl-CoA + ACP <=> CoA + Acetyl-ACP in the cytosol. acetyl-CoA:[acyl-carrier-protein] S-acetyltransferase (EC 2.3.1.180), encoded by peg.983 and peg.984.
- H+ + Malonyl-acyl-carrierprotein- + Acetyl-ACP => CO2 + Acetoacetyl-ACP + ACP in the cytosol. Acyl-[acyl-carrier-protein]:malonyl-[acyl-carrier-protein] (EC 2.3.1.41), encoded by peg.983 and peg.984.
- NADP + (R)-3-Hydroxybutanoyl-[acyl-carrier protein] <=> NADPH + H+ + Acetoacetyl-ACP in the cytosol. (3R)-3-Hydroxybutanoyl-[acyl-carrier protein]:NADP+ oxidoreductase (EC 1.1.1.100), encoded by peg.1231.
- CoA + hexadecanoyl-acp <=> Palmitoyl-CoA + ACP in the cytosol. hexadecanoyl-ACP:[acyl-carrier-protein] transferase (EC 2.3.1.2), encoded by peg.1230.
- Malonyl-CoA + ACP <=> CoA + Malonyl-acyl-carrierprotein- in the cytosol. malonyl-ACP:[acyl-carrier-protein] transferase (EC 2.3.1.39), encoded by peg.1230.
- H+ + Butyryl-ACP + Malonyl-acyl-carrierprotein- => CO2 + 3-Oxohexanoyl-[acp] + ACP in the cytosol. butyryl-[acyl-carrier protein]:malonyl-[acyl-carrier-protein] (EC 2.3.1.41), encoded by peg.983 and peg.984.
- NADP + D-3-Hydroxyhexanoyl-[acp] <=> NADPH + H+ + 3-Oxohexanoyl-[acp] in the cytosol. (3R)-3-Hydroxyhexanoyl-[acyl-carrier-protein]:NADP+ oxidoreductase (EC 1.1.1.100), encoded by peg.1231.
- H+ + Myristoyl-ACP + Malonyl-acyl-carrierprotein- => CO2 + 3-oxohexadecanoyl-acp + ACP in the cytosol. Tetradecanoyl-[acyl-carrier protein]:malonyl-[acyl-carrier-protein] (EC 2.3.1.41), encoded by peg.983 and peg.984.
- NADP + R-3-hydroxypalmitoyl-acyl-carrierprotein- <=> NADPH + H+ + 3-oxohexadecanoyl-acp in the cytosol. (3R)-3-Hydroxypalmitoyl-[acyl-carrier-protein]:NADP+ oxidoreductase (EC 1.1.1.100), encoded by peg.1231.
- H+ + Hexanoyl-ACP + Malonyl-acyl-carrierprotein- => CO2 + 3-oxooctanoyl-acp + ACP in the cytosol. hexanoyl-[acyl-carrier protein]:malonyl-[acyl-carrier-protein] (EC 2.3.1.41), encoded by peg.983 and peg.984.
- NADP + (R)-3-Hydroxyoctanoyl-[acyl-carrier protein] <=> NADPH + H+ + 3-oxooctanoyl-acp in the cytosol. (3R)-3-Hydroxyoctanoyl-[acyl-carrier-protein]:NADP+ oxidoreductase (EC 1.1.1.100), encoded by peg.1231.
- H+ + Dodecanoyl-ACP + Malonyl-acyl-carrierprotein- => CO2 + 3-oxotetradecanoyl-acp + ACP in the cytosol. dodecanoyl-[acyl-carrier-protein]:malonyl-[acyl-carrier-protein] (EC 2.3.1.41), encoded by peg.983 and peg.984.
- NADP + HMA <=> NADPH + H+ + 3-oxotetradecanoyl-acp in the cytosol. (3R)-3-Hydroxytetradecanoyl-[acyl-carrier-protein]:NADP+ (EC 1.1.1.100), encoded by peg.1231.
- H+ + Octanoyl-ACP + Malonyl-acyl-carrierprotein- => CO2 + 3-oxodecanoyl-acp + ACP in the cytosol. Octanoyl-[acyl-carrier protein]:malonyl-[acyl-carrier-protein] (EC 2.3.1.41), encoded by peg.983 and peg.984.
- NADP + (R)-3-Hydroxydecanoyl-[acyl-carrier protein] <=> NADPH + H+ + 3-oxodecanoyl-acp in the cytosol. (3R)-3-Hydroxydecanoyl-[acyl-carrier-protein]:NADP+ oxidoreductase (EC 1.1.1.100), encoded by peg.1231.
- D-3-Hydroxyhexanoyl-[acp] <=> H2O + (2E)-Hexenoyl-[acp] in the cytosol. (3R)-3-Hydroxybutanoyl-[acyl-carrier-protein] hydro-lyase (EC 2.3.1.85), encoded by peg.2098.
- NADH + H+ + (2E)-Hexenoyl-[acp] => NAD + Hexanoyl-ACP in the cytosol. Hexanoyl-[acyl-carrier protein]:malonyl-CoA (EC 1.3.1.9), encoded by peg.1011.
- ATP + Acetyl-CoA + H2CO3 <=> ADP + Phosphate + H+ + Malonyl-CoA in the cytosol. Acetyl-CoA:carbon-dioxide ligase (ADP-forming) (EC 6.4.1.2), encoded by peg.1606 and peg.1607.
- HMA <=> H2O + (2E)-Tetradecenoyl-[acp] in the cytosol. (3R)-3-Hydroxypalmitoyl-[acyl-carrier-protein] hydro-lyase (EC 2.3.1.85), encoded by peg.2098.
- NADH + H+ + (2E)-Tetradecenoyl-[acp] => NAD + Myristoyl-ACP in the cytosol. Tetradecanoyl-[acyl-carrier protein]:malonyl-CoA (EC 1.3.1.9), encoded by peg.1011.
- (R)-3-Hydroxyoctanoyl-[acyl-carrier protein] <=> H2O + (2E)-Octenoyl-[acp] in the cytosol. (3R)-3-Hydroxybutanoyl-[acyl-carrier-protein] hydro-lyase (EC 2.3.1.85), encoded by peg.2098.
- NADH + H+ + (2E)-Octenoyl-[acp] => NAD + Octanoyl-ACP in the cytosol. Octanoyl-[acyl-carrier protein]:malonyl-CoA (EC 1.3.1.9), encoded by peg.1011.
- ATP + CoA + H+ + Palmitate => PPi + AMP + Palmitoyl-CoA in the cytosol. Palmitate:CoA ligase (AMP-forming) (EC 6.2.1.3), encoded by (peg.575) or (peg.234).
- R-3-hydroxypalmitoyl-acyl-carrierprotein- <=> H2O + (2E)-Hexadecenoyl-[acp] in the cytosol. (3R)-3-Hydroxypalmitoyl-[acyl-carrier-protein] hydro-lyase (EC 2.3.1.85), encoded by peg.2098.
- NADH + H+ + (2E)-Hexadecenoyl-[acp] => NAD + hexadecanoyl-acp in the cytosol. Hexadecanoyl-[acyl-carrier protein]:malonyl-CoA (EC 1.3.1.9), encoded by peg.1011.
- (R)-3-Hydroxybutanoyl-[acyl-carrier protein] <=> H2O + But-2-enoyl-[acyl-carrier protein] in the cytosol. (3R)-3-Hydroxybutanoyl-[acyl-carrier-protein] hydro-lyase (EC 4.2.1.58), encoded by peg.2098.
- NADH + H+ + But-2-enoyl-[acyl-carrier protein] => NAD + Butyryl-ACP in the cytosol. Butyryl-[acyl-carrier protein]:malonyl-CoA (EC 1.3.1.9), encoded by peg.1011.
- D-3-Hydroxydodecanoyl-[acp] <=> H2O + (2E)-Dodecenoyl-[acp] in the cytosol. (3R)-3-Hydroxybutanoyl-[acyl-carrier-protein] hydro-lyase (EC 2.3.1.85), encoded by peg.2098.
- NADH + H+ + (2E)-Dodecenoyl-[acp] => NAD + Dodecanoyl-ACP in the cytosol. Dodecanoyl-[acyl-carrier protein]:malonyl-CoA (EC 1.3.1.9), encoded by peg.1011.